Os_PlantSeed_SEED_model (rtsantos3/RiceMM): Pentose and glucuronate interconversions
Organism: Oryza sativa Japonica Group
4 reactions and 10 genes.
The model file names no subsystems; reactions are grouped by the subsystem or pathway that their identifiers have in BiGG, VMH, KEGG or MetaCyc, so a group may be only a fragment of its pathway.

1. UTP:alpha-D-glucose-1-phosphate uridylyltransferase (rxn00213_c0), EC 2.7.7.9
   UTP + Glucose-1-phosphate <=> PPi + UDP-glucose  (cytosol)
   Genes: LOC_Os02g02560 or LOC_Os09g38030

2. UDPglucose:NAD+ oxidoreductase (rxn00211_c0), EC 1.1.1.22
   H2O + 2 NAD + UDP-glucose <=> 2 NADH + 3 H+ + UDPglucuronate  (cytosol)
   Genes: LOC_Os03g31210 or LOC_Os03g40720 or LOC_Os03g55070 or LOC_Os12g25690 or LOC_Os12g25700

3. UTP:1-phospho-alpha-D-glucuronate uridylyltransferase (rxn01005_c0), EC 2.7.7.44
   UTP + 1-Phospho-alpha-D-glucuronate <=> PPi + UDPglucuronate  (cytosol)
   Genes: LOC_Os04g52370 or LOC_Os06g48760 or LOC_Os08g10600

4. ATP:D-glucuronate 1-phosphotransferase (rxn15209_c0), EC 2.7.1.43
   ATP + beta-D-Glucuronic acid => ADP + H+ + 1-Phospho-alpha-D-glucuronate  (cytosol)
   Genes: unknown gene

Genes: LOC_Os03g31210, LOC_Os03g40720, LOC_Os03g55070, LOC_Os12g25690, LOC_Os12g25700, LOC_Os02g02560, LOC_Os09g38030, LOC_Os04g52370, LOC_Os06g48760, LOC_Os08g10600